Cardiolipin Biosynthesis CL(18:0/18:0/18:0/18:2(9Z,12Z)) (SMP0099046, PW100069)

Organism: Drosophila melanogaster
Category: Metabolic

Description
Cardiolipin (CL) is an important component of the inner mitochondrial membrane where it constitutes about 20% of the total lipid composition. It is essential for the optimal function of numerous enzymes that are involved in mitochondrial energy metabolism (Wikipedia). Cardiolipin biosynthesis occurs mainly in the mitochondria, but there also exists an alternative synthesis route for CDP-diacylglycerol that takes place in the endoplasmic reticulum. This second route may supplement this pathway. All membrane-localized enzymes are coloured dark green in the image. First, dihydroxyacetone phosphate (or glycerone phosphate) from glycolysis is used by the cytosolic enzyme glycerol-3-phosphate dehydrogenase [NAD(+)] to synthesize sn-glycerol 3-phosphate. Second, the mitochondrial outer membrane enzyme glycerol-3-phosphate acyltransferase esterifies an acyl-group to the sn-1 position of sn-glycerol 3-phosphate to form 1-acyl-sn-glycerol 3-phosphate (lysophosphatidic acid or LPA). Third, the enzyme 1-acyl-sn-glycerol-3-phosphate acyltransferase converts LPA into phosphatidic acid (PA or 1,2-diacyl-sn-glycerol 3-phosphate) by esterifying an acyl-group to the sn-2 position of the glycerol backbone. PA is then transferred to the inner mitochondrial membrane to continue cardiolipin synthesis. Fourth, magnesium-dependent phosphatidate cytidylyltransferase catalyzes the conversion of PA into CDP-diacylglycerol. Fifth, CDP-diacylglycerol--glycerol-3-phosphate 3-phosphatidyltransferase synthesizes phosphatidylglycerophosphate (PGP). Sixth, phosphatidylglycerophosphatase and protein-tyrosine phosphatase dephosphorylates PGP to form phosphatidylglycerol (PG). Last, cardiolipin synthase catalyzes the synthesis of cardiolipin by transferring a phosphatidyl group from a second CDP-diacylglycerol to PG. It requires a divalent metal cation cofactor.

Reactions and transport
1. NADH + Dihydroxyacetone phosphate + Hydrogen Ion => NAD + Glycerol 3-phosphate; catalysed by Glycerol-3-phosphate dehydrogenase [NAD(+)], cytoplasmic (Gpdh)
2. Stearoyl-CoA + Glycerol 3-phosphate => Coenzyme A + LPA(18:0/0:0); catalysed by BcDNA.GH07066 (mino)
3. Stearoyl-CoA + LPA(18:0/0:0) => Coenzyme A + PA(18:0/18:0); catalysed by 1-acyl-sn-glycerol-3-phosphate acyltransferase (Agpat1)
4. Transport: PA(18:0/18:0) [Mitochondrial Outer Membrane] => PA(18:0/18:0) [Mitochondrial Inner Membrane]
5. Cytidine triphosphate + PA(18:0/18:0) => Pyrophosphate + CDP-DG(18:0/18:0); catalysed by Phosphatidate cytidylyltransferase (CdsA-RA); EC 2.7.7.41
6. CDP-DG(18:0/18:0) + Glycerol 3-phosphate => Cytidine monophosphate + PGP(18:0/18:0); catalysed by CDP-diacylglycerol--glycerol-3-phosphate 3-phosphatidyltransferase (PL D); EC 2.7.8.5
7. Water + PGP(18:0/18:0) => PG(18:0/18:0) + Phosphate; catalysed by Phosphatidylglycerophosphatase and protein-tyrosine phosphatase 1 (PTPMT1)
8. PG(18:0/18:0) + CDP-DG(18:0/18:2(9Z,12Z)) => Cytidine monophosphate + CL(18:0/18:0/18:0/18:2(9Z,12Z)); catalysed by Probable cardiolipin synthase (CMP-forming) (CLS)

Linked pathways
Glycolysis via Dihydroxyacetone phosphate

Proteins
Phosphatidate cytidylyltransferase (CdsA-RA, B6IDT4); BcDNA.GH07066 (mino, Q9Y137); 1-acyl-sn-glycerol-3-phosphate acyltransferase (Agpat1, Q9VYJ4); Glycerol-3-phosphate dehydrogenase [NAD(+)], cytoplasmic (Gpdh, Q9VML0); CDP-diacylglycerol--glycerol-3-phosphate 3-phosphatidyltransferase (PL D, Q9VE36); Phosphatidylglycerophosphatase and protein-tyrosine phosphatase 1 (PTPMT1, Q9VCI6); Probable cardiolipin synthase (CMP-forming) (CLS, Q9VBN4)

Metabolites
CDP-DG(18:0/18:0); CDP-DG(18:0/18:2(9Z,12Z)); CL(18:0/18:0/18:0/18:2(9Z,12Z)); Coenzyme A; Cytidine monophosphate; Cytidine triphosphate; Dihydroxyacetone phosphate; Glycerol 3-phosphate; Hydrogen Ion; LPA(18:0/0:0); NAD; NADH; PA(18:0/18:0); PG(18:0/18:0); PGP(18:0/18:0); Phosphate; Pyrophosphate; Stearoyl-CoA; Water